A KEGG organism pathway
Organism: Streptococcus pyogenes MGAS10750 (serotype M4) (Prokaryotes > Bacteria > Bacilli > Streptococcus)
The steps and any description are KEGG's general ones. This genome's genes are matched to them by orthology.

## Reaction sequence 1
1. D-Glucose 1-phosphate => dTDP-glucose. dTTP + D-Glucose 1-phosphate <=> Diphosphate + dTDP-glucose (R02328, EC 2.7.7.24). Catalysed by glucose-1-phosphate thymidylyltransferase: cpsFO (MGAS10750_Spy0828).
2. dTDP-glucose => dTDP-4-oxo-6-deoxy-D-glucose. dTDP-glucose <=> dTDP-4-oxo-6-deoxy-D-glucose + H2O (R06513, EC 4.2.1.46). Catalysed by dTDP-glucose 4,6-dehydratase: cpsFQ (MGAS10750_Spy0830).
3. dTDP-4-oxo-6-deoxy-D-glucose <=> dTDP-4-dehydro-beta-L-rhamnose (R06514, EC 5.1.3.13). Catalysed by dTDP-4-dehydrorhamnose 3,5-epimerase: cpsFP (MGAS10750_Spy0829).
4. dTDP-4-dehydro-beta-L-rhamnose => dTDP-L-rhamnose. dTDP-L-rhamnose + NADP+ <=> dTDP-4-dehydro-beta-L-rhamnose + NADPH + H+ (R02777, EC 1.1.1.133). Catalysed by dTDP-4-dehydrorhamnose reductase: rmlD (MGAS10750_Spy0689).

## Further reactions
  D-Glucose 1-phosphate <=> D-Glucose 6-phosphate (R08639, EC 5.4.2.2). Catalysed by phosphoglucomutase: pgmA (MGAS10750_Spy1087).
  1D-myo-Inositol 3-phosphate => myo-Inositol. 1D-myo-Inositol 3-phosphate + H2O <=> myo-Inositol + Orthophosphate (R01187, EC 3.1.3.25). Catalysed by myo-inositol-1(or 4)-monophosphatase: MGAS10750_Spy1107, MGAS10750_Spy1108.
  D-Glucose => D-Glucose 6-phosphate. ATP + D-Glucose <=> ADP + D-Glucose 6-phosphate (R00299, EC 2.7.1.2). Catalysed by glucokinase: glcK (MGAS10750_Spy1365).

This pathway is Streptomycin biosynthesis - Streptococcus pyogenes MGAS10750 (serotype M4).
KEGG pathway spi00521
Class: Metabolism > Biosynthesis of other secondary metabolites

## Modules complete in this genome
  dTDP-L-Rha biosynthesis, Glc-1P => dTDP-L-Rha (M00793)
